Pentose and glucuronate interconversions in Clostridium sp AT4
Subsystem of AGORA2 Clostridium sp AT4, a genome-scale metabolic model of Clostridium sp AT4, version 2.01. It holds 16 reactions and 19 genes.

1. altronate hydrolase, EC 4.2.1.7
   D-Altronate => 2-Dehydro-3-deoxy-D-gluconate + H2O  (cytosol)
   Genes: BN3656_RS04835 or BN3656_RS00870 or BN3656_RS00865 or BN3656_RS13660 or BN3656_RS04830

2. 2-dehydro-3-deoxygluconokinase, EC 2.7.1.178, 2.7.1.45
   2-Dehydro-3-deoxy-D-gluconate + ATP => 2-Dehydro-3-deoxy-D-gluconate 6-phosphate + ADP + H+  (cytosol)
   Genes: BN3656_RS13645 or BN3656_RS13640

3. 2-deoxy-D-gluconate 3-dehydrogenase
   2-Dehydro-3-deoxy-D-gluconate + NAD+ <=> 2,5-Diketo-3-deoxy-D-gluconate + H+ + NADH  (cytosol)
   Genes: BN3656_RS02430

4. L-arabinose isomerase, EC 5.3.1.4
   L-arabinose <=> L-Ribulose  (cytosol)
   Genes: BN3656_RS04355

5. 2-deoxy-D-gluconate 3-dehydrogenase
   2-Deoxy-D-gluconate + NAD+ <=> 3-Dehydro-2-deoxy-D-gluconate + H+ + NADH  (cytosol)
   Genes: BN3656_RS02430

6. glucuronate isomerase (D-glucuronate), EC 5.3.1.12
   D-glucuronate <=> D-Fructuronate  (cytosol)
   Genes: BN3656_RS13670 or BN3656_RS00855

7. Mannonate oxidoreductase, EC 1.1.1.57
   D-Mannonate + NAD+ <=> D-Fructuronate + H+ + NADH  (cytosol)
   Genes: BN3656_RS00640

8. glucuronate isomerase (D-galacturonate), EC 5.3.1.12
   D-Galacturonate <=> D-Tagaturonate  (cytosol)
   Genes: BN3656_RS00855 or BN3656_RS13670

9. tagaturonate reductase, EC 1.1.1.58
   D-Altronate + NAD+ <=> H+ + NADH + D-Tagaturonate  (cytosol)
   Genes: BN3656_RS04785 or BN3656_RS04785

10. Lyxose isomerase, EC 5.3.1.15
   L-Lyxose => L-xylulose  (cytosol)
   Genes: BN3656_RS09590

11. Rhamnulokinase, EC 2.7.1.5
   ATP + L-xylulose <=> ADP + H+ + L-Xylulose 1-phosphate  (cytosol)
   Genes: BN3656_RS09585

12. D-mannonate hydrolyase, EC 4.2.1.8
   D-Mannonate => 2-Dehydro-3-deoxy-D-gluconate + H2O  (cytosol)
   Genes: BN3656_RS00645

13. L-ribulose-5-phosphate 3-epimerase, EC 5.1.3.22, 5.-.-.-
   L-Ribulose 5-phosphate <=> L-Xylulose 5-phosphate  (cytosol)
   Genes: BN3656_RS01400

14. L-ribulose-phosphate 4-epimerase, EC 5.1.3.4
   L-Ribulose 5-phosphate <=> D-xylulose 5-phosphate(2-)  (cytosol)
   Genes: BN3656_RS01390

15. 3-Dehydro-L-gulonate:NAD+ 2-oxidoreductase, EC 1.1.1.130
   3-dehydro-L-gulonate + NADP+ <=> (4R,5S)-4,5,6-trihydroxy-2,3-dioxohexanoate + H+ + NADPH  (cytosol)
   Genes: BN3656_RS00670

16. 2,3 dioxo-L-gulonate reductase, EC 1.1.1.-
   (4R,5S)-4,5,6-trihydroxy-2,3-dioxohexanoate + H+ + NADH => 3-dehydro-L-gulonate + NAD+  (cytosol)
   Genes: BN3656_RS00670

Genes: BN3656_RS00670, BN3656_RS04835, BN3656_RS00870, BN3656_RS00865, BN3656_RS13660, BN3656_RS04830, BN3656_RS04355, BN3656_RS13645, BN3656_RS13640, BN3656_RS02430, BN3656_RS13670, BN3656_RS00855, BN3656_RS09590, BN3656_RS00640, BN3656_RS00645, BN3656_RS01400, BN3656_RS01390, BN3656_RS09585, BN3656_RS04785